The Consensus Genome-Scale Metabolic Model of Kluyveromyces marxianus (LabFisUFV/KmarxianusEthanol): Transport reactions (facilitated diffusion) (part 1 of 2)
Organism: Kluyveromyces marxianus
199 reactions and 113 genes.

- (R)-pantothenate [extracellular] + H+ [extracellular] <-> (R)-pantothenate [cytoplasm] + H+ [cytoplasm]. symport: (R)-pantothenate, H+ [e]=>[c], encoded by DAL5 or DAL5 or FEN2 or FEN2 or KLMA_20284 or KLMA_40006 or KLMA_50121 or SEO1 or THI73 or TNA1 or VHT1 or YCT1 or YCT1.
- 2 H+ [extracellular] + urea [extracellular] <-> 2 H+ [cytoplasm] + urea [cytoplasm]. symport: 2 H+, urea [e]<=>[c], encoded by DUR3 or DUR3.
- 5-aminolevulinate [extracellular] + H+ [extracellular] -> 5-aminolevulinate [cytoplasm] + H+ [cytoplasm]. symport: 5-aminolevulinate, H+ [e]=>[c], encoded by AGP1 or AGP2 or AVT2 or AVT3 or AVT4 or AVT6 or AVT7 or BAP3 or BIO5 or BIO5 or BIO5 or CAN1 or DIP5 or GAP1 or GNP1 or HIP1 or HNM1 or LYP1 or MUP1 or PUT4 or PUT4 or SAM3 or SSY1 or SSY1 or TAT2 or TPO5 or UGA4 or UGA4 or UGA4.
- 8-amino-7-oxononanoate [extracellular] + H+ [extracellular] <-> 8-amino-7-oxononanoate [cytoplasm] + H+ [cytoplasm]. symport: 8-amino-7-oxononanoate, H+[e]<=>[c], encoded by AGP1 or AGP2 or AVT2 or AVT3 or AVT4 or AVT6 or AVT7 or BAP3 or BIO5 or BIO5 or BIO5 or CAN1 or DIP5 or GAP1 or GNP1 or HIP1 or HNM1 or LYP1 or MUP1 or PUT4 or PUT4 or SAM3 or SSY1 or SSY1 or TAT2 or TPO5 or UGA4 or UGA4 or UGA4.
- adenine [extracellular] + H+ [extracellular] -> adenine [cytoplasm] + H+ [cytoplasm]. symport: adenine, H+ [e]=>[c], encoded by FCY2 or FCY2 or FCY2 or FCY2 or FCY2 or TPN1.
- alpha-D-glucose [extracellular] + H+ [extracellular] <-> alpha-D-glucose [cytoplasm] + H+ [cytoplasm]. symport: alpha-D-glucose, H+ [e]<=>[c], encoded by HGT1 or HGT1 or HGT1 or HGT1 or HXT14 or HXT15 or ITR2 or KHT2 or KHT2 or KHT2 or KLMA_20402 or KLMA_20580 or KLMA_70050 or LAC12 or LAC12 or LAC12 or LAC12 or PLT5 or RAG1 or RAG1 or SNF3 or STL1 or STL1 or ywtG or ywtG.
- beta-alanine [extracellular] + H+ [extracellular] -> beta-alanine [cytoplasm] + H+ [cytoplasm]. symport: beta-alanine, H+ [e]=>[c], encoded by AGP1 or AGP2 or BAP3 or CAN1 or DIP5 or GAP1 or GNP1 or HIP1 or LYP1 or PUT4 or PUT4 or SAM3 or SSY1 or SSY1 or TAT2.
- beta-D-fructose [extracellular] + H+ [extracellular] <-> beta-D-fructose [cytoplasm] + H+ [cytoplasm]. symport: beta-D-fructose, H+ [e]<=>[c], encoded by HGT1 or HGT1 or HGT1 or HGT1 or HXT14 or HXT15 or ITR2 or KHT2 or KHT2 or KHT2 or KLMA_20402 or KLMA_20580 or KLMA_70050 or LAC12 or LAC12 or LAC12 or LAC12 or PLT5 or RAG1 or RAG1 or SNF3 or STL1 or STL1 or ywtG or ywtG.
- beta-D-fructose [extracellular] + urate [cytoplasm] <-> beta-D-fructose [cytoplasm] + urate [extracellular]. antiport: beta-D-fructose vs urate [e]<=>[c], encoded by HGT1 or HGT1 or HGT1 or HGT1 or HXT14 or ITR2 or KHT2 or KHT2 or KHT2 or KLMA_20402 or KLMA_20580 or RAG1 or RAG1 or STL1 or STL1 or ywtG.
- H+ [extracellular] + urate [extracellular] -> H+ [cytoplasm] + urate [cytoplasm]. symport: H+, urate [e]=>[c], encoded by uapC.
- D-fructose [extracellular] + urate [cytoplasm] <-> D-fructose [cytoplasm] + urate [extracellular]. antiport: D-fructose vs urate [e]<=>[c], encoded by HGT1 or HGT1 or HGT1 or HGT1 or HXT14 or ITR2 or KHT2 or KHT2 or KHT2 or KLMA_20402 or KLMA_20580 or RAG1 or RAG1 or STL1 or STL1 or ywtG.
- D-fructose [extracellular] + H+ [extracellular] <-> D-fructose [cytoplasm] + H+ [cytoplasm]. symport: D-fructose, H+ [e]<=>[c], encoded by HGT1 or HGT1 or HGT1 or HGT1 or HXT14 or HXT15 or ITR2 or KHT2 or KHT2 or KHT2 or KLMA_20402 or KLMA_20580 or KLMA_70050 or LAC12 or LAC12 or LAC12 or LAC12 or PLT5 or RAG1 or RAG1 or SNF3 or STL1 or STL1 or ywtG or ywtG.
- beta-D-glucose [extracellular] + H+ [extracellular] <-> beta-D-glucose [cytoplasm] + H+ [cytoplasm]. symport: beta-D-glucose, H+ [e]<=>[c], encoded by HGT1 or HGT1 or HGT1 or HGT1 or HXT14 or HXT15 or ITR2 or KHT2 or KHT2 or KHT2 or KLMA_20402 or KLMA_20580 or KLMA_70050 or LAC12 or LAC12 or LAC12 or LAC12 or PLT5 or RAG1 or RAG1 or SNF3 or STL1 or STL1 or ywtG or ywtG.
- biotin [extracellular] + H+ [extracellular] -> biotin [cytoplasm] + H+ [cytoplasm]. symport: biotin H+ [e]=>[c], encoded by VHT1.
- cellobiose [extracellular] + H+ [extracellular] <-> cellobiose [cytoplasm] + H+ [cytoplasm]. symport: cellobiose, H+ [e]<=>[c], encoded by HGT1 or HGT1 or HGT1 or HGT1 or HXT14 or HXT15 or KHT2 or KHT2 or KHT2 or KLMA_20580 or PLT5 or RAG1 or RAG1 or SNF3 or ywtG.
- choline [extracellular] + H+ [extracellular] -> choline [cytoplasm] + H+ [cytoplasm]. symport: choline, H+ [e]=>[c], encoded by AGP1 or AGP2 or AVT2 or AVT3 or AVT4 or AVT6 or AVT7 or BAP3 or BIO5 or BIO5 or BIO5 or CAN1 or DIP5 or GAP1 or GNP1 or HIP1 or HNM1 or LYP1 or MUP1 or PUT4 or PUT4 or SAM3 or SSY1 or SSY1 or TAT2 or TPO5 or UGA4 or UGA4 or UGA4.
- citrate [extracellular] + H+ [extracellular] -> citrate [cytoplasm] + H+ [cytoplasm]. symport: citrate, H+ [e]=>[c], encoded by FSF1.
- (S)-malate [cytoplasm] + citrate [extracellular] + H+ [extracellular] <-> (S)-malate [extracellular] + citrate [cytoplasm] + H+ [cytoplasm]. antiport: (S)-malate vs citrate, H+ [e]<=>[c], encoded by AAC or FLX1 or KLMA_80106 or MRS4 or OAC1 or ODC2 or PET8 or PMP47A or TPC1 or mcfL.
- (S)-malate [cytoplasm] + fumarate [extracellular] <-> (S)-malate [extracellular] + fumarate [cytoplasm]. symport: (S)-malate, fumarate [e]<=>[c], encoded by OAC1 or ODC2.
- (S)-malate [cytoplasm] + oxaloacetate [extracellular] <-> (S)-malate [extracellular] + oxaloacetate [cytoplasm]. symport: (S)-malate, oxaloacetate [e]<=>[c], encoded by OAC1 or ODC2.
- (S)-malate [cytoplasm] + succinate [extracellular] <-> (S)-malate [extracellular] + succinate [cytoplasm]. symport: (S)-malate, succinate [e]<=>[c], encoded by OAC1 or ODC2.
- (S)-malate [cytoplasm] + 2-oxoglutarate [extracellular] <-> (S)-malate [extracellular] + 2-oxoglutarate [cytoplasm]. antiport: (S)-malate vs 2-oxoglutarate [e]<=>[c], encoded by AAC or FLX1 or OAC1 or ODC2.
- (S)-malate [extracellular] + H+ [cytoplasm] <-> (S)-malate [cytoplasm] + H+ [extracellular]. antiport: (S)-malate vs H+ [e]<=>[c], encoded by AAC or FLX1 or MRS4 or OAC1 or ODC2 or PET8 or TPC1 or mcfL.
- (S)-malate [cytoplasm] + H+ [extracellular] + isocitrate [extracellular] <-> (S)-malate [extracellular] + H+ [cytoplasm] + isocitrate [cytoplasm]. antiport: (S)-malate vs isocitrate,H+ [e]<=>[c], encoded by AAC or FLX1 or KLMA_80106 or MRS4 or OAC1 or ODC2 or PET8 or PMP47A or TPC1 or mcfL.
- (S)-malate [extracellular] + phosphate [cytoplasm] <-> (S)-malate [cytoplasm] + phosphate [extracellular]. antiport: (S)-malate vs phosphate [c]<=>[e], encoded by FLX1 or OAC1 or ODC2 or PET8 or TPC1.
- (S)-malate [cytoplasm] + phosphate [mitochondrion] <-> (S)-malate [mitochondrion] + phosphate [cytoplasm]. antiport: (S)-malate vs phosphate [m]<=>[c], encoded by FLX1 or OAC1 or ODC2 or PET8 or TPC1.
- H+ [cytoplasm] + isocitrate [extracellular] <-> H+ [extracellular] + isocitrate [cytoplasm]. antiport: H+ vs isocitrate [c]<=>[e], encoded by OAC1 or ODC2 or mcfL.
- H+ [extracellular] + isocitrate [extracellular] + phosphoenolpyruvate [cytoplasm] <-> H+ [cytoplasm] + isocitrate [cytoplasm] + phosphoenolpyruvate [extracellular]. antiport: H+, isocitrate vs phosphoenolpyruvate [e]<=>[c], encoded by AAC or FLX1 or KLMA_80106 or MRS4 or OAC1 or ODC2 or PET8 or PMP47A or TPC1 or mcfL.
- H+ [extracellular] + isocitrate [extracellular] + succinate [cytoplasm] <-> H+ [cytoplasm] + isocitrate [cytoplasm] + succinate [extracellular]. antiport: H+, isocitrate vs succinate [e]<=>[c], encoded by AAC or FLX1 or KLMA_80106 or MRS4 or OAC1 or ODC2 or PET8 or PMP47A or TPC1 or mcfL.
- 2-oxoglutarate [cytoplasm] + succinate [extracellular] <-> 2-oxoglutarate [extracellular] + succinate [cytoplasm]. symport: 2-oxoglutarate, succinate [e]<=>[c], encoded by OAC1 or ODC2.
- 2-oxoglutarate [cytoplasm] + fumarate [extracellular] <-> 2-oxoglutarate [extracellular] + fumarate [cytoplasm]. symport: 2-oxoglutarate, fumarate [e]<=>[c], encoded by OAC1 or ODC2.
- 2-oxoglutarate [cytoplasm] + oxaloacetate [extracellular] <-> 2-oxoglutarate [extracellular] + oxaloacetate [cytoplasm]. symport: 2-oxoglutarate, oxaloacetate [e]<=>[c], encoded by OAC1 or ODC2.
- 2-oxoglutarate [extracellular] + H+ [cytoplasm] <-> 2-oxoglutarate [cytoplasm] + H+ [extracellular]. antiport: 2-oxoglutarate vs H+ [e]<=>[c], encoded by AAC or FLX1 or MRS4 or OAC1 or ODC2 or PET8 or TPC1 or mcfL.
- fumarate [cytoplasm] + oxaloacetate [extracellular] <-> fumarate [extracellular] + oxaloacetate [cytoplasm]. symport: fumarate, oxaloacetate [e]<=>[c], encoded by OAC1 or ODC2.
- fumarate [extracellular] + succinate [cytoplasm] <-> fumarate [cytoplasm] + succinate [extracellular]. antiport: fumarate vs succinate [e]<=>[c], encoded by AAC or FLX1 or MRS4 or OAC1 or ODC2 or PET8 or TPC1.
- fumarate [cytoplasm] + succinate [mitochondrion] <-> fumarate [mitochondrion] + succinate [cytoplasm]. antiport: fumarate vs succinate [c]<=>[m], encoded by AAC or FLX1 or MRS4 or OAC1 or ODC2 or PET8 or TPC1.
- oxaloacetate [cytoplasm] + succinate [extracellular] <-> oxaloacetate [extracellular] + succinate [cytoplasm]. symport: oxaloacetate, succinate [e]<=>[c], encoded by OAC1 or ODC2.
- H+ [cytoplasm] + oxaloacetate [extracellular] <-> H+ [extracellular] + oxaloacetate [cytoplasm]. antiport: H+ vs oxaloacetate [e]<=>[c], encoded by AAC or FLX1 or MRS4 or OAC1 or ODC2 or PET8 or TPC1 or mcfL.
- H+ [cytoplasm] + oxaloacetate [cytoplasm] <-> H+ [mitochondrion] + oxaloacetate [mitochondrion]. antiport: H+ vs oxaloacetate [c]<=>[m], encoded by AAC or FLX1 or MRS4 or OAC1 or ODC2 or PET8 or TPC1 or mcfL.
- citrate [extracellular] + H+ [extracellular] + succinate [cytoplasm] <-> citrate [cytoplasm] + H+ [cytoplasm] + succinate [extracellular]. antiport: citrate, H+ vs succinate [e]<=>[c], encoded by AAC or FLX1 or KLMA_80106 or MRS4 or OAC1 or ODC2 or PET8 or PMP47A or TPC1 or mcfL.
- citrate [extracellular] + H+ [cytoplasm] <-> citrate [cytoplasm] + H+ [extracellular]. antiport: citrate vs H+ [e]<=>[c], encoded by AAC or FLX1 or MRS4 or OAC1 or ODC2 or PET8 or TPC1 or mcfL.
- citrate [extracellular] + H+ [extracellular] + phosphoenolpyruvate [cytoplasm] <-> citrate [cytoplasm] + H+ [cytoplasm] + phosphoenolpyruvate [extracellular]. antiport: citrate, H+ vs phosphoenolpyruvate [e]<=>[c], encoded by AAC or FLX1 or KLMA_80106 or MRS4 or OAC1 or ODC2 or PET8 or PMP47A or TPC1 or mcfL.
- phosphate [cytoplasm] + phosphoenolpyruvate [extracellular] <-> phosphate [extracellular] + phosphoenolpyruvate [cytoplasm]. antiport: phosphate vs phosphoenolpyruvate [e]<=>[c], encoded by KLMA_50267 or SLY41.
- H+ [extracellular] + succinate [cytoplasm] <-> H+ [cytoplasm] + succinate [extracellular]. antiport: H+ vs succinate [e]<=>[c], encoded by AAC or AQR1 or ARN1 or ARN2 or ARN2 or ARN2 or DTR1 or FLX1 or GEX1 or HOL1 or KLMA_10009 or KLMA_30001 or KLMA_50001 or KLMA_50327 or KLMA_60558 or KLMA_70001 or OAC1 or ODC2 or QDR3 or SIT1 or TPC1 or TPO1 or TPO3 or VBA1 or fnx1 or fnx1 or mcfL.
- phosphate [cytoplasm] + succinate [extracellular] <-> phosphate [extracellular] + succinate [cytoplasm]. antiport: phosphate vs succinate [m]<=>[c], encoded by FLX1 or OAC1 or ODC2 or PET8 or TPC1.
- phosphate [mitochondrion] + succinate [cytoplasm] <-> phosphate [cytoplasm] + succinate [mitochondrion]. antiport: phosphate vs succinate [m]<=>[c], encoded by FLX1 or OAC1 or ODC2 or PET8 or TPC1.
- cytosine [extracellular] + H+ [extracellular] -> cytosine [cytoplasm] + H+ [cytoplasm]. symport: cytosine, H+ [e]=>[c], encoded by FCY2 or FCY2 or FCY2 or FCY2 or FCY2 or TPN1.
- D-alanine [extracellular] + H+ [extracellular] -> D-alanine [cytoplasm] + H+ [cytoplasm]. symport: D-alanine, H+ [e]=>[c], encoded by AGP1 or AGP2 or AVT2 or AVT3 or AVT4 or AVT6 or AVT7 or BAP3 or BIO5 or BIO5 or BIO5 or CAN1 or DIP5 or GAP1 or GNP1 or HIP1 or HNM1 or LYP1 or MUP1 or PUT4 or PUT4 or SAM3 or SSY1 or SSY1 or TAT2 or TPO5 or UGA4 or UGA4 or UGA4.
- D-arabinose [extracellular] + H+ [extracellular] <-> D-arabinose [cytoplasm] + H+ [cytoplasm]. symport: D-arabinose, H+ [e]<=>[c], encoded by HGT1 or HGT1 or HGT1 or HGT1 or HXT14 or HXT15 or ITR2 or KHT2 or KHT2 or KHT2 or KLMA_20402 or KLMA_20580 or KLMA_70050 or LAC12 or LAC12 or LAC12 or LAC12 or PLT5 or RAG1 or RAG1 or SNF3 or STL1 or STL1 or ywtG or ywtG.
- D-galactose [extracellular] + H+ [extracellular] <-> D-galactose [cytoplasm] + H+ [cytoplasm]. symport: D-galactose, H+ [e]<=>[c], encoded by HGT1 or HGT1 or HGT1 or HGT1 or HXT14 or HXT15 or ITR2 or KHT2 or KHT2 or KHT2 or KLMA_20402 or KLMA_20580 or KLMA_70050 or LAC12 or LAC12 or LAC12 or LAC12 or PLT5 or RAG1 or RAG1 or SNF3 or STL1 or STL1 or ywtG or ywtG.
- D-glucose [extracellular] + H+ [extracellular] <-> D-glucose [cytoplasm] + H+ [cytoplasm]. symport: D-glucose, H+ [e]<=>[c], encoded by HGT1 or HGT1 or HGT1 or HGT1 or HXT14 or HXT15 or ITR2 or KHT2 or KHT2 or KHT2 or KLMA_20402 or KLMA_20580 or KLMA_70050 or LAC12 or LAC12 or LAC12 or LAC12 or PLT5 or RAG1 or RAG1 or SNF3 or STL1 or STL1 or ywtG or ywtG.
- D-mannose [extracellular] + H+ [extracellular] <-> D-mannose [cytoplasm] + H+ [cytoplasm]. symport: D-mannose, H+ [e]<=>[c], encoded by HGT1 or HGT1 or HGT1 or HGT1 or HXT14 or HXT15 or ITR2 or KHT2 or KHT2 or KHT2 or KLMA_20402 or KLMA_20580 or KLMA_70050 or LAC12 or LAC12 or LAC12 or LAC12 or PLT5 or RAG1 or RAG1 or SNF3 or STL1 or STL1 or ywtG or ywtG.
- D-ornithine [extracellular] + H+ [extracellular] -> D-ornithine [cytoplasm] + H+ [cytoplasm]. symport: D-ornithine, H+ [e]=>[c], encoded by AGP1 or AGP2 or BAP3 or CAN1 or DIP5 or GAP1 or GNP1 or HIP1 or LYP1 or MUP1 or PUT4 or PUT4 or SAM3 or SSY1 or SSY1 or TAT2.
- D-ornithine [extracellular] + H+ [cytoplasm] <-> D-ornithine [cytoplasm] + H+ [extracellular]. antiport: D-ornithine vs H+ [e]<=>[c], encoded by AAC or FLX1 or MRS4 or OAC1 or ODC2 or PET8 or PMP47A or TPC1 or mcfL.
- D-proline [extracellular] + H+ [extracellular] <-> D-proline [cytoplasm] + H+ [cytoplasm]. symport: D-proline, H+ [e]<=>[c], encoded by JEN1 or JEN1.
- D-proline [extracellular] + H+ [extracellular] -> D-proline [cytoplasm] + H+ [cytoplasm]. symport: D-proline, H+ [e]=>[c], encoded by AGP1 or AGP2 or AVT2 or AVT3 or AVT4 or AVT6 or AVT7 or BAP3 or BIO5 or BIO5 or BIO5 or CAN1 or DIP5 or GAP1 or GNP1 or HIP1 or HNM1 or LYP1 or MUP1 or PUT4 or PUT4 or SAM3 or SSY1 or SSY1 or TAT2 or TPO5 or UGA4 or UGA4 or UGA4.
- D-ribose [extracellular] + H+ [extracellular] <-> D-ribose [cytoplasm] + H+ [cytoplasm]. symport: D-ribose, H+ [e]<=>[c], encoded by HGT1 or HGT1 or HGT1 or HGT1 or HXT14 or HXT15 or ITR2 or KHT2 or KHT2 or KHT2 or KLMA_20402 or KLMA_20580 or KLMA_70050 or LAC12 or LAC12 or LAC12 or LAC12 or PLT5 or RAG1 or RAG1 or SNF3 or STL1 or STL1 or ywtG or ywtG.
- D-xylose [extracellular] + H+ [extracellular] <-> D-xylose [cytoplasm] + H+ [cytoplasm]. symport: D-xylose, H+ [e]<=>[c], encoded by HGT1 or HGT1 or HGT1 or HGT1 or HXT14 or HXT15 or ITR2 or KHT2 or KHT2 or KHT2 or KLMA_20402 or KLMA_20580 or KLMA_70050 or LAC12 or LAC12 or LAC12 or LAC12 or PLT5 or RAG1 or RAG1 or SNF3 or STL1 or STL1 or ywtG or ywtG.
- DL-glutamate [extracellular] + H+ [extracellular] -> DL-glutamate [cytoplasm] + H+ [cytoplasm]. symport: DL-glutamate, H+ [e]=>[c], encoded by AGP1 or AGP2 or BAP3 or BIO5 or BIO5 or BIO5 or CAN1 or DIP5 or GAP1 or GNP1 or HIP1 or HNM1 or LYP1 or PUT4 or PUT4 or SAM3 or SSY1 or SSY1 or TAT2 or TPO5 or UGA4 or UGA4 or UGA4.
- ethanolamine [extracellular] + H+ [extracellular] <-> ethanolamine [cytoplasm] + H+ [cytoplasm]. symport: ethanolamine, H+ [e]<=>[c], encoded by AGP1 or BAP3 or GAP1 or GNP1 or HIP1 or SAM3 or TAT2.
- gamma-aminobutyrate [extracellular] + H+ [extracellular] -> gamma-aminobutyrate [cytoplasm] + H+ [cytoplasm]. symport: gamma-aminobutyrate, H+ [e]=>[c], encoded by PUT4 or UGA4.
- glycerol [extracellular] + H+ [extracellular] -> glycerol [cytoplasm] + H+ [cytoplasm]. symport: glycerol vs H+ [e]=>[c], encoded by GUP1.
- glycerol [extracellular] + H+ [extracellular] <-> glycerol [cytoplasm] + H+ [cytoplasm]. symport: glycerol, H+ [e]<=>[c], encoded by HGT1 or HGT1 or HGT1 or HGT1 or HXT14 or HXT15 or ITR2 or KHT2 or KHT2 or KHT2 or KLMA_20402 or KLMA_20580 or KLMA_70050 or LAC12 or LAC12 or LAC12 or LAC12 or PLT5 or RAG1 or RAG1 or SNF3 or STL1 or STL1 or ywtG or ywtG.
- guanine [extracellular] + H+ [extracellular] -> guanine [cytoplasm] + H+ [cytoplasm]. symport: guanine, H+ [e]=>[c], encoded by FCY2 or FCY2 or FCY2 or FCY2 or FCY2 or TPN1.
- ammonium [extracellular] + H+ [extracellular] <-> ammonium [cytoplasm] + H+ [cytoplasm]. symport: H+, ammonium [e]<=>[c], encoded by MEP2 or MEP3.
- H+ [extracellular] + iron [extracellular] -> H+ [cytoplasm] + iron [cytoplasm]. symport: H+, iron [e]=>[c], encoded by FSF1 or SMF1 or SMF2 or SMF3.
- H+ [cytoplasm] + iron [extracellular] <-> H+ [extracellular] + iron [cytoplasm]. antiport: H+ vs iron [c]<=>[e], encoded by FLX1 or KLMA_80106 or MRS4 or OAC1 or ODC2 or PET8 or TPC1.
- H+ [mitochondrion] + iron [cytoplasm] <-> H+ [cytoplasm] + iron [mitochondrion]. antiport: H+ vs iron [m]<=>[c], encoded by FLX1 or KLMA_80106 or LEU5 or MRS4 or OAC1 or ODC2 or PET8 or TPC1 or YIA6.
- H+ [extracellular] + L-arabinose [extracellular] <-> H+ [cytoplasm] + L-arabinose [cytoplasm]. symport: H+, L-arabinose [e]<=>[c], encoded by HGT1 or HGT1 or HGT1 or HGT1 or HXT14 or HXT15 or ITR2 or KHT2 or KHT2 or KHT2 or KLMA_20402 or KLMA_20580 or KLMA_70050 or LAC12 or LAC12 or LAC12 or LAC12 or PLT5 or RAG1 or RAG1 or SNF3 or STL1 or STL1 or ywtG or ywtG.
- H+ [extracellular] + L-asparagine [extracellular] -> H+ [cytoplasm] + L-asparagine [cytoplasm]. symport: H+, L-asparagine [e]=>[c], encoded by AGP1 or AGP2 or AVT1 or AVT2 or AVT3 or AVT4 or AVT6 or AVT7 or BAP3 or BIO5 or BIO5 or BIO5 or CAN1 or DIP5 or GAP1 or GNP1 or HIP1 or HNM1 or LYP1 or MUP1 or MUP3 or PUT4 or PUT4 or SAM3 or SSY1 or SSY1 or TAT2 or TPO5 or UGA4 or UGA4 or UGA4 or mtr.
- H+ [cytoplasm] + L-asparagine [extracellular] <-> H+ [extracellular] + L-asparagine [cytoplasm]. antiport: H+ vs L-asparagine [e]<=>[c], encoded by AQR1 or BAP3 or DIP5 or DTR1 or GAP1 or GNP1 or HIP1 or HOL1 or KLMA_10009 or KLMA_30001 or KLMA_50001 or KLMA_60558 or KLMA_70001 or MUP1 or MUP1 or QDR3 or SAM3 or TAT2 or TPO1 or TPO3 or VBA1 or fnx1 or fnx1.
- H+ [extracellular] + L-citrulline [extracellular] -> H+ [cytoplasm] + L-citrulline [cytoplasm]. symport: H+, L-citrulline [e]=>[c], encoded by AGP1 or AGP2 or BAP3 or CAN1 or DIP5 or GAP1 or GNP1 or HIP1 or LYP1 or PUT4 or PUT4 or SAM3 or SSY1 or SSY1 or TAT2.
- H+ [cytoplasm] + L-citrulline [extracellular] <-> H+ [extracellular] + L-citrulline [cytoplasm]. antiport: H+ vs L-citrulline [e]<=>[c], encoded by AAC or AQR1 or DTR1 or HOL1 or KLMA_10009 or KLMA_30001 or KLMA_50001 or KLMA_60558 or KLMA_70001 or MRS4 or OAC1 or ODC2 or PET8 or PMP47A or QDR3 or TPC1 or TPO1 or TPO3 or VBA1 or fnx1 or fnx1 or mcfL.
- H+ [extracellular] + L-cysteine [extracellular] <-> H+ [cytoplasm] + L-cysteine [cytoplasm]. symport: H+, L-cysteine [e]<=>[c], encoded by DAL5 or DAL5 or FEN2 or FEN2 or KLMA_20284 or KLMA_40006 or KLMA_50121 or SEO1 or THI73 or TNA1 or VHT1 or YCT1 or YCT1.
- L-cysteine [extracellular] + L-glutamate [cytoplasm] <-> L-cysteine [cytoplasm] + L-glutamate [extracellular]. antiport: L-cysteine vs L-glutamate [e]<=>[c], encoded by MUP1 or MUP1 or MUP3.
- H+ [extracellular] + L-glutamate [extracellular] -> H+ [cytoplasm] + L-glutamate [cytoplasm]. symport: H+, L-glutamate [e]=>[c], encoded by AGP1 or AGP2 or AVT2 or AVT6 or AVT7 or BAP3 or CAN1 or DIP5 or GAP1 or GNP1 or HIP1 or LYP1 or PUT4 or PUT4 or SAM3 or SSY1 or SSY1 or TAT2.
- H+ [extracellular] + L-glutamate [cytoplasm] <-> H+ [cytoplasm] + L-glutamate [extracellular]. antiport: H+ vs L-glutamate [e]<=>[c], encoded by AQR1 or DTR1 or MUP1 or MUP1 or MUP3 or QDR3.
- H+ [extracellular] + L-glutamate [extracellular] <-> H+ [cytoplasm] + L-glutamate [cytoplasm]. antiport: H+ vs L-glutamate [e]<=>[c], encoded by AAC or AQR1 or DTR1 or HOL1 or KLMA_10009 or KLMA_30001 or KLMA_50001 or KLMA_60558 or KLMA_70001 or KLMA_80106 or OAC1 or ODC2 or PET8 or QDR3 or TPO1 or TPO3 or VBA1 or fnx1 or fnx1.
- H+ [extracellular] + L-cysteine [extracellular] -> H+ [cytoplasm] + L-cysteine [cytoplasm]. symport: H+, L-cysteine [e]=>[c], encoded by AGP1 or AGP2 or AVT2 or AVT3 or AVT4 or AVT6 or AVT7 or BAP3 or BIO5 or BIO5 or BIO5 or CAN1 or DIP5 or GAP1 or GNP1 or HIP1 or HNM1 or LYP1 or MUP1 or MUP3 or PUT4 or PUT4 or SAM3 or SSY1 or SSY1 or TAT2 or TPO5 or UGA4 or UGA4 or UGA4 or mtr.
- H+ [extracellular] + L-glutamine [extracellular] -> H+ [cytoplasm] + L-glutamine [cytoplasm]. symport: H+, L-glutamine [e]=>[c], encoded by AGP1 or AGP2 or AVT1 or AVT2 or AVT3 or AVT4 or AVT6 or AVT7 or BAP3 or BIO5 or BIO5 or BIO5 or CAN1 or DIP5 or GAP1 or GNP1 or HIP1 or HNM1 or LYP1 or MUP1 or MUP3 or PUT4 or PUT4 or SAM3 or SSY1 or SSY1 or TAT2 or TPO5 or UGA4 or UGA4 or UGA4 or mtr.
- H+ [cytoplasm] + L-glutamine [extracellular] <-> H+ [extracellular] + L-glutamine [cytoplasm]. antiport: H+ vs L-glutamine [e]<=>[c], encoded by AQR1 or BAP3 or DIP5 or DTR1 or GAP1 or GNP1 or HIP1 or HOL1 or KLMA_10009 or KLMA_30001 or KLMA_50001 or KLMA_60558 or KLMA_70001 or MUP1 or MUP1 or MUP3 or QDR3 or SAM3 or TAT2 or TPO1 or TPO3 or VBA1 or fnx1 or fnx1.
- H+ [extracellular] + L-histidine [extracellular] -> H+ [cytoplasm] + L-histidine [cytoplasm]. symport: H+, L-histidine [e]=>[c], encoded by AGP1 or AGP2 or AVT2 or AVT3 or AVT4 or AVT6 or AVT7 or BAP3 or BIO5 or BIO5 or BIO5 or CAN1 or DIP5 or GAP1 or GNP1 or HIP1 or HNM1 or LYP1 or MUP1 or MUP3 or PTR2 or PTR2 or PTR2 or PUT4 or PUT4 or SAM3 or SSY1 or SSY1 or TAT2 or TPO5 or UGA4 or UGA4 or UGA4.
- H+ [cytoplasm] + L-histidine [extracellular] <-> H+ [extracellular] + L-histidine [cytoplasm]. antiport: H+ vs L-histidine [e]<=>[c], encoded by AAC or AQR1 or ARN1 or ARN2 or ARN2 or ARN2 or DTR1 or GEX1 or HOL1 or KLMA_10009 or KLMA_30001 or KLMA_50001 or KLMA_60558 or KLMA_70001 or MRS4 or MUP1 or MUP1 or OAC1 or ODC2 or PET8 or PMP47A or QDR3 or SIT1 or TPC1 or TPO1 or TPO3 or VBA1 or fnx1 or fnx1 or mcfL.
- H+ [extracellular] + L-isoleucine [extracellular] -> H+ [cytoplasm] + L-isoleucine [cytoplasm]. symport: H+, L-isoleucine [e]=>[c], encoded by AVT1 or mtr.
- H+ [cytoplasm] + L-isoleucine [extracellular] <-> H+ [extracellular] + L-isoleucine [cytoplasm]. antiport: H+ vs L-isoleucine [e]<=>[c], encoded by BAP3 or DIP5 or GAP1 or GNP1 or HIP1 or MUP1 or MUP1 or MUP3 or SAM3 or TAT2.
- H+ [extracellular] + L-leucine [extracellular] -> H+ [cytoplasm] + L-leucine [cytoplasm]. symport: H+, L-leucine [e]=>[c], encoded by AGP1 or AGP2 or AVT1 or AVT2 or AVT3 or AVT4 or AVT6 or AVT7 or BAP3 or BIO5 or BIO5 or BIO5 or CAN1 or DIP5 or GAP1 or GNP1 or HIP1 or HNM1 or LYP1 or MUP1 or MUP3 or PUT4 or PUT4 or SAM3 or SSY1 or SSY1 or TAT2 or TPO5 or UGA4 or UGA4 or UGA4 or mtr.
- H+ [cytoplasm] + L-leucine [extracellular] <-> H+ [extracellular] + L-leucine [cytoplasm]. antiport: H+ vs L-leucine [e]<=>[c], encoded by BAP3 or DIP5 or GAP1 or GNP1 or HIP1 or MUP1 or MUP1 or MUP3 or SAM3 or TAT2.
- H+ [extracellular] + L-lysine [extracellular] -> H+ [cytoplasm] + L-lysine [cytoplasm]. symport: H+, L-lysine [e]=>[c], encoded by AGP1 or AGP2 or AVT2 or AVT6 or AVT7 or BAP3 or BIO5 or BIO5 or BIO5 or CAN1 or DIP5 or GAP1 or GNP1 or HIP1 or HNM1 or LYP1 or MUP1 or MUP1 or MUP3 or PUT4 or PUT4 or SAM3 or SSY1 or SSY1 or TAT2 or TPO5 or UGA4 or UGA4 or UGA4 or mtr.
- H+ [cytoplasm] + L-lysine [extracellular] <-> H+ [extracellular] + L-lysine [cytoplasm]. antiport: H+ vs L-lysine [e]<=>[c], encoded by AAC or AQR1 or BAP3 or DIP5 or DTR1 or GAP1 or GNP1 or HIP1 or HOL1 or KLMA_10009 or KLMA_30001 or KLMA_50001 or KLMA_60558 or KLMA_70001 or MRS4 or MUP1 or MUP1 or OAC1 or ODC2 or PET8 or PMP47A or QDR3 or SAM3 or TAT2 or TPC1 or TPO1 or TPO3 or VBA1 or fnx1 or fnx1 or mcfL.
- H+ [extracellular] + L-methionine [extracellular] -> H+ [cytoplasm] + L-methionine [cytoplasm]. symport: H+, L-methionine [e]=>[c], encoded by AGP1 or AGP2 or AVT2 or AVT3 or AVT4 or AVT6 or AVT7 or BAP3 or BIO5 or BIO5 or BIO5 or CAN1 or DIP5 or GAP1 or GNP1 or HIP1 or HNM1 or LYP1 or MUP1 or MUP3 or PUT4 or PUT4 or SAM3 or SSY1 or SSY1 or TAT2 or TPO5 or UGA4 or UGA4 or UGA4 or mtr.
- H+ [cytoplasm] + L-methionine [extracellular] <-> H+ [extracellular] + L-methionine [cytoplasm]. antiport: H+ vs L-methionine [e]<=>[c], encoded by AQR1 or BAP3 or DIP5 or DTR1 or GAP1 or GNP1 or HIP1 or HOL1 or KLMA_10009 or KLMA_30001 or KLMA_50001 or KLMA_60558 or KLMA_70001 or MUP1 or MUP1 or QDR3 or SAM3 or TAT2 or TPO1 or TPO3 or VBA1 or fnx1 or fnx1.
- H+ [extracellular] + L-ornithine [extracellular] -> H+ [cytoplasm] + L-ornithine [cytoplasm]. symport: H+, L-ornithine [e]=>[c], encoded by AGP1 or AGP2 or BAP3 or CAN1 or DIP5 or GAP1 or GNP1 or HIP1 or LYP1 or MUP1 or PUT4 or PUT4 or SAM3 or SSY1 or SSY1 or TAT2.
- H+ [mitochondrion] + L-ornithine [cytoplasm] <-> H+ [cytoplasm] + L-ornithine [mitochondrion]. antiport: H+ vs L-ornithine [c]<=>[m], encoded by AAC or FLX1 or LEU5 or MRS4 or OAC1 or ODC2 or PET8 or PMP47A or TPC1 or mcfL.
- H+ [cytoplasm] + L-ornithine [extracellular] <-> H+ [extracellular] + L-ornithine [cytoplasm]. antiport: H+ vs L-ornithine [e]<=>[c], encoded by AAC or AQR1 or DTR1 or FLX1 or HOL1 or KLMA_10009 or KLMA_30001 or KLMA_50001 or KLMA_60558 or KLMA_70001 or MRS4 or OAC1 or ODC2 or PET8 or PMP47A or QDR3 or TPC1 or TPO1 or TPO3 or VBA1 or fnx1 or fnx1 or mcfL.
- H+ [extracellular] + L-phenylalanine [extracellular] -> H+ [cytoplasm] + L-phenylalanine [cytoplasm]. symport: H+, L-phenylalanine [e]=>[c], encoded by AGP1 or AGP2 or AVT2 or AVT3 or AVT4 or AVT6 or AVT7 or BAP3 or BIO5 or BIO5 or BIO5 or CAN1 or DIP5 or GAP1 or GNP1 or HIP1 or HNM1 or LYP1 or MUP1 or MUP3 or PUT4 or PUT4 or SAM3 or SSY1 or SSY1 or TAT2 or TPO5 or UGA4 or UGA4 or UGA4 or mtr.
- H+ [cytoplasm] + L-phenylalanine [extracellular] <-> H+ [extracellular] + L-phenylalanine [cytoplasm]. antiport: H+ vs L-phenylalanine [e]<=>[c], encoded by AQR1 or BAP3 or DIP5 or DTR1 or GAP1 or GNP1 or HIP1 or HOL1 or KLMA_10009 or KLMA_30001 or KLMA_50001 or KLMA_60558 or KLMA_70001 or MUP1 or MUP1 or QDR3 or SAM3 or TAT2 or TPO1 or TPO3 or VBA1 or fnx1 or fnx1.